D-arabinose degradation I in an organism or community that the file does not name
Subsystem of agita_genomic (mishakula-group/Dechloromonas_agitata_GSM), a genome-scale metabolic model of an organism or community that the file does not name. It holds 3 reactions and 3 genes.

reaction | equation | compartment | EC | gene rule | PMID
GCALDD: glycolaldehyde:NAD+ oxidoreductase | H2O-c0 + NAD-c0 + Glycolaldehyde-c0 ⇌ 2 H+-c0 + NADH-c0 + Glycolate-c0 | cytosol | 1.2.1.21 | NZ_KI912532_1_1338042_1336603 or NZ_KI912532_1_1972421_1970919 | -
FCLPA: L-Fuculose-1-phosphate lactaldehyde-lyase | L-Fuculose1-phosphate-c0 ⇌ Glycerone-phosphate-c0 + L-Lactaldehyde-c0 | cytosol | 4.1.2.17 | NZ_KI912532_1_1818303_1817686 | -
LCADi: (S)-lactaldehyde:NAD+ oxidoreductase | H2O-c0 + NAD-c0 + L-Lactaldehyde-c0 → 2 H+-c0 + NADH-c0 + L-Lactate-c0 | cytosol | 1.2.1.21 | NZ_KI912532_1_1338042_1336603 or NZ_KI912532_1_1972421_1970919 | -